One subsystem of Path2Models BMID000000142179, a genome-scale metabolic model of Propionibacterium acidipropionici (strain ATCC 4875 / DSM 20272 / JCM 6432 / NBRC 12425 / NCIMB 8070): 12 reactions and 24 genes.
The model assigns no subsystems; reactions are grouped by the KEGG pathway of their KEGG reaction, so a group may be only a fragment of its pathway. Arrows are two-way because the pipeline did not curate directions.

1. (S)-3-Hydroxybutanoyl-CoA hydro-lyase, EC 4.2.1.-, 4.2.1.116, 4.2.1.17, 4.2.1.55
   H2O + crotonoyl-CoA(4-) <-> (S)-3-hydroxybutanoyl-CoA(4-)  (intracellular)
   Genes: PACID_26100
   KEGG R03026

2. Succinate-semialdehyde:NAD+ oxidoreductase, EC 1.2.1.16, 1.2.1.24
   2 H(+) + NADH(2-) + succinate(2-) <-> 4-oxobutanoate + H2O + NAD(+)  (intracellular)
   Genes: PACID_02230 or PACID_31260 or PACID_33630
   KEGG R00713

3. Succinate-semialdehyde:NADP+ oxidoreductase, EC 1.2.1.16, 1.2.1.79
   2 H(+) + succinate(2-) + NADPH <-> 4-oxobutanoate + H2O + NADP(+)  (intracellular)
   Genes: PACID_02230 or PACID_31260 or PACID_33630
   KEGG R00714

4. 4-aminobutanoate:2-oxoglutarate aminotransferase, EC 2.6.1.19
   4-oxobutanoate + L-glutamate <-> 4-aminobutanoate + 2-oxoglutarate  (intracellular)
   Genes: PACID_31250
   KEGG R01648

5. L-glutamate 1-carboxy-lyase (4-aminobutanoate-forming), EC 4.1.1.15, 4.1.1.19
   H(+) + L-glutamate <-> CO(2) + 4-aminobutanoate  (intracellular)
   Genes: PACID_18390
   KEGG R00261

6. 4-aminobutyrate transaminase (pyruvate dependent), EC 2.6.1.-, 2.6.1.96
   4-oxobutanoate + L-alanine zwitterion <-> 4-aminobutanoate + pyruvate  (intracellular)
   Genes: PACID_31250
   KEGG R10178

7. pyruvate:pyruvate acetaldehydetransferase (decarboxylating), EC 2.2.1.6, 4.1.3.18
   H(+) + 2 pyruvate <-> CO(2) + 2-acetyllactate  (intracellular)
   Genes: PACID_00370 or PACID_20650 or PACID_20670
   KEGG R00006, R00226

8. 2-Acetolactate carboxy-lyase, EC 4.1.1.5
   H(+) + 2-acetyllactate <-> CO(2) + (R)-acetoin  (intracellular)
   Genes: PACID_07140
   KEGG R02947, R02948

9. pyruvate:ferredoxin 2-oxidoreductase (CoA-acetylating), EC 1.2.7.-, 1.2.7.1
   H(+) + CO(2) + reduced ferredoxin + acetyl-CoA(4-) <-> CoA + oxidized ferredoxin + pyruvate  (intracellular)
   Genes: PACID_15020 or PACID_16890 or PACID_24290 or PACID_31100 or PACID_31110 or PACID_31120 or PACID_05170
   KEGG R01196

10. Acetyl-CoA:formate C-acetyltransferase, EC 1.97.1.4, 2.3.1.54
   CoA + pyruvate <-> acetyl-CoA(4-) + formate  (intracellular)
   Genes: PACID_15020 or PACID_16890 or PACID_24290 or PACID_31100 or PACID_31110 or PACID_31120
   KEGG R00212

11. Succinate:ubiquinone oxidoreductase, EC 1.3.5.1
   succinate(2-) + Ubiquinone <-> Ubiquinol + fumarate(2-)  (intracellular)
   Genes: PACID_18400 or PACID_18410 or PACID_18420 or PACID_21310 or PACID_21320 or PACID_21330
   KEGG R02164

12. Maleate cis-trans-isomerase, EC 5.2.1.1
   fumarate(2-) <-> maleate(2-)  (intracellular)
   Genes: PACID_31330
   KEGG R01087

Subsystem: Butanoate metabolism